Path2Models BMID000000141284: Butanoate metabolism
Organism: Dehalococcoides sp. (strain BAV1)
7 reactions and 13 genes.
The model assigns no subsystems; reactions are grouped by the KEGG pathway of their KEGG reaction, so a group may be only a fragment of its pathway. Arrows are two-way because the pipeline did not curate directions.

1. butanal:NADP+ oxidoreductase (CoA-acylating) (MNXR6304_i), EC 1.2.1.10, 1.2.1.57
   H(+) + butanoyl-CoA + NADPH <-> butanal + CoA + NADP(+)  (intracellular)

2. R03545 (MNXR5472_i), EC 1.1.1.-
   H(+) + butanal + NADPH <-> butan-1-ol + NADP(+)  (intracellular)

3. R03544 (MNXR15352_i), EC 1.1.1.-
   H(+) + NADH(2-) + butanal <-> butan-1-ol + NAD(+)  (intracellular)

4. R03937 (MNXR59568_i), EC 4.2.1.-
   4 H(+) + H2O + trans-glutaconyl-CoA <-> 3 H(+) + 2-Hydroxyglutaryl-CoA  (intracellular)
   Genes: MetaCyc_GH6D_575_MONOMER

5. pyruvate:ferredoxin 2-oxidoreductase (CoA-acetylating) (MNXR56605_i), EC 1.2.7.-, 1.2.7.1
   H(+) + CO(2) + reduced ferredoxin + acetyl-CoA(4-) <-> CoA + oxidized ferredoxin + pyruvate  (intracellular)
   Genes: DehaBAV1_0656 or DehaBAV1_0657 or DehaBAV1_0658 or DehaBAV1_0659 or MetaCyc_GH6D_668_MONOMER or MetaCyc_GH6D_669_MONOMER or MetaCyc_GH6D_670_MONOMER or MetaCyc_GH6D_671_MONOMER

6. pyruvate:pyruvate acetaldehydetransferase (decarboxylating) (MNXR392_i), EC 2.2.1.6, 4.1.3.18
   H(+) + 2 pyruvate <-> CO(2) + 2-acetyllactate  (intracellular)
   Genes: DehaBAV1_0751 or DehaBAV1_0752 or MetaCyc_GH6D_774_MONOMER or MetaCyc_GH6D_775_MONOMER

7. Acetyl-CoA:formate C-acetyltransferase (MNXR4175_i), EC 1.97.1.4, 2.3.1.54
   CoA + pyruvate <-> acetyl-CoA(4-) + formate  (intracellular)
   Genes: DehaBAV1_0656 or DehaBAV1_0657 or DehaBAV1_0658 or DehaBAV1_0659